10-trans-heptadecenoyl-CoA degradation (reductase-dependent, yeast) in an organism or community that the file does not name
Subsystem of gapseq_com (YunliEricHsieh/IMIC), a genome-scale metabolic model of an organism or community that the file does not name. It holds 39 reactions and 49 genes.
The model file names no subsystems; reactions are grouped by the subsystem or pathway that their identifiers have in BiGG, VMH, KEGG or MetaCyc, so a group may be only a fragment of its pathway.

reaction | equation | compartment | EC | gene rule | PMID
MNXR190496_c8: acetyl-CoA:propanoyl-CoA 2-C-acetyltransferase | Acetyl-CoA-c0 + Propionyl-CoA-c0 → 2-Methylacetoacetyl-CoA-c0 + CoA-c0 | c 8 | - | HLX50_08465 or HLX50_19205 | -
MNXR190496_c8_r: acetyl-CoA:propanoyl-CoA 2-C-acetyltransferase | 2-Methylacetoacetyl-CoA-c0 + CoA-c0 → Acetyl-CoA-c0 + Propionyl-CoA-c0 | c 8 | - | HLX50_07360 | -
MNXR152737_c8: butanoyl-CoA:acetyl-CoA C-butanoyltransferase | Acetyl-CoA-c0 + Butyryl-CoA-c0 → 3-Oxohexanoyl-CoA-c0 + CoA-c0 | c 8 | - | HLX50_02140 or HLX50_04245 or HLX50_07185 or HLX50_08315 or HLX50_16200 | -
MNXR152737_c8_r: butanoyl-CoA:acetyl-CoA C-butanoyltransferase | 3-Oxohexanoyl-CoA-c0 + CoA-c0 → Acetyl-CoA-c0 + Butyryl-CoA-c0 | c 8 | - | HLX50_04830 | -
MNXR190501_c8: Octanoyl-CoA:acetyl-CoA C-acyltransferase | Octanoyl-CoA-c0 + Acetyl-CoA-c0 → 3-Oxodecanoyl-CoA-c0 + CoA-c0 | c 8 | - | HLX50_02015 or HLX50_07825 or HLX50_08110 or HLX50_14995 or HLX50_23655 | -
MNXR190501_c8_r: Octanoyl-CoA:acetyl-CoA C-acyltransferase | 3-Oxodecanoyl-CoA-c0 + CoA-c0 → Octanoyl-CoA-c0 + Acetyl-CoA-c0 | c 8 | - | HLX50_05355 or HLX50_09775 or HLX50_10420 or HLX50_18945 or HLX50_19225 | -
MNXR190505_c8: myristoyl-CoA:acetylCoA C-myristoyltransferase | Acetyl-CoA-c0 + Myristoyl-CoA-c0 → 3-Oxopalmitoyl-CoA-c0 + CoA-c0 | c 8 | - | HLX50_21085 | -
MNXR190505_c8_r: myristoyl-CoA:acetylCoA C-myristoyltransferase | 3-Oxopalmitoyl-CoA-c0 + CoA-c0 → Acetyl-CoA-c0 + Myristoyl-CoA-c0 | c 8 | - | HLX50_05355 or HLX50_09775 or HLX50_10420 or HLX50_18945 or HLX50_19225 | -
MNXR190103_c8: Decanoyl-CoA:acetyl-CoA C-acyltransferase | Decanoyl-CoA-c0 + Acetyl-CoA-c0 → 3-Oxododecanoyl-CoA-c0 + CoA-c0 | c 8 | - | HLX50_02140 or HLX50_04245 or HLX50_07185 or HLX50_08315 or HLX50_16200 | -
MNXR190103_c8_r: Decanoyl-CoA:acetyl-CoA C-acyltransferase | 3-Oxododecanoyl-CoA-c0 + CoA-c0 → Decanoyl-CoA-c0 + Acetyl-CoA-c0 | c 8 | - | HLX50_12195 | -
MNXR151473_c8: acyl-CoA oxidase | Decanoyl-CoA-c0 + O2-c0 → (2E)-Decenoyl-CoA-c0 + H2O2-c0 | c 8 | - | HLX50_23000 | -
MNXR190498_c8: Hexanoyl-CoA:acetyl-CoA C-acyltransferase | Hexanoyl-CoA-c0 + Acetyl-CoA-c0 → 3-Oxooctanoyl-CoA-c0 + CoA-c0 | c 8 | - | HLX50_02140 | -
MNXR190498_c8_r: Hexanoyl-CoA:acetyl-CoA C-acyltransferase | 3-Oxooctanoyl-CoA-c0 + CoA-c0 → Hexanoyl-CoA-c0 + Acetyl-CoA-c0 | c 8 | - | HLX50_07960 | -
MNXR145335_c8: Acyl-CoA:acetyl-CoA C-acyltransferase | Acetyl-CoA-c0 + Acyl-CoA-c0 → CoA-c0 + 3-Oxoacyl-CoA-c0 | c 8 | - | HLX50_11675 and HLX50_11670 and HLX50_22645 | -
MNXR145335_c8_r: Acyl-CoA:acetyl-CoA C-acyltransferase | CoA-c0 + 3-Oxoacyl-CoA-c0 → Acetyl-CoA-c0 + Acyl-CoA-c0 | c 8 | - | HLX50_00165 | -
MNXR190503_c8: Lauroyl-CoA:acetyl-CoA C-acyltransferase | Acetyl-CoA-c0 + Lauroyl-CoA-c0 → 3-Oxotetradecanoyl-CoA-c0 + CoA-c0 | c 8 | - | HLX50_21920 | -
MNXR190503_c8_r: Lauroyl-CoA:acetyl-CoA C-acyltransferase | 3-Oxotetradecanoyl-CoA-c0 + CoA-c0 → Acetyl-CoA-c0 + Lauroyl-CoA-c0 | c 8 | - | HLX50_10105 | -
MNXR111474_c8: R07891 | Acetyl-CoA-c0 + OPC6-CoA-c0 → CoA-c0 + 3-Oxo-OPC8-CoA-c0 | c 8 | - | HLX50_12585 | -
MNXR134477_c8: acetyl-CoA C-acyltransferase, putative / 3-ketoacyl-CoA thiolase, putative | 3alpha,7alpha-Dihydroxy-5beta-24-oxocholestanoyl-CoA-c0 + CoA-c0 → Propionyl-CoA-c0 + Chenodeoxyglycocholoyl-CoA-c0 | c 8 | - | HLX50_08530 or HLX50_11260 or HLX50_17800 | -
MNXR109642_c8: R05506 | CoA-c0 + Benzoyl acetyl-CoA-c0 → H+-c0 + Acetyl-CoA-c0 + Benzoyl-CoA-c0 | c 8 | - | - | -
MNXR111478_c8: R07895 | Acetyl-CoA-c0 + OPC4-CoA-c0 → CoA-c0 + 3-Oxo-OPC6-CoA-c0 | c 8 | - | (HLX50_12185 or HLX50_20740) and HLX50_12190 | -
MNXR111670_c8: 7-methyl-3-oxo-6-octenoyl-CoA:acetyl-CoA C-acyltransferase | CoA-c0 + 7-Methyl-3-oxo-6-octenoyl-CoA-c0 → Acetyl-CoA-c0 + 5-Methylhex-4-enoyl-CoA-c0 | c 8 | - | HLX50_07270 | -
MNXR111482_c8: R07899 | Acetyl-CoA-c0 + (+)-7-Isojasmonic acid CoA-c0 → CoA-c0 + 3-Oxo-OPC4-CoA-c0 | c 8 | - | HLX50_04980 or HLX50_15330 or HLX50_16180 | -
MNXR111674_c8: 3-methylcrotonyl-CoA:acetyl-CoA C-acyltransferase | CoA-c0 + 5-Methyl-3-oxo-4-hexenoyl-CoA-c0 → H+-c0 + Acetyl-CoA-c0 + Dimethylacryloyl-CoA-c0 | c 8 | - | HLX50_07270 | -
MNXR111520_c8: R07937 | Acetyl-CoA-c0 + (4Z,7Z,10Z,13Z,16Z,19Z)-Docosahexaenoyl-CoA-c0 → CoA-c0 + (6Z,9Z,12Z,15Z,18Z,21Z)-3-Oxotetracosahexa-6,9,12,15,18,21-enoyl-CoA-c0 | c 8 | - | HLX50_07270 | -
MNXR190507_c8: 3-ketoacyl-CoA thiolase | 3-Oxostearoyl-CoA-c0 + CoA-c0 → H+-c0 + Acetyl-CoA-c0 + Palmitoyl-CoA-c0 | c 8 | - | - | -
MNXR111536_c8: R07953 | Acetyl-CoA-c0 + (4Z,7Z,10Z,13Z,16Z)-Docosapentaenoyl-CoA-c0 → CoA-c0 + (6Z,9Z,12Z,15Z,18Z)-3-Oxotetracosapenta-6,9,12,15,18-enoyl-CoA-c0 | c 8 | - | HLX50_07270 | -
MNXR111474_c8_r: R07891 | CoA-c0 + 3-Oxo-OPC8-CoA-c0 → Acetyl-CoA-c0 + OPC6-CoA-c0 | c 8 | - | HLX50_04290 | -
MNXR109642_c8_r: R05506 | H+-c0 + Acetyl-CoA-c0 + Benzoyl-CoA-c0 → CoA-c0 + Benzoyl acetyl-CoA-c0 | c 8 | - | HLX50_04270 or HLX50_22380 | -
MNXR111478_c8_r: R07895 | CoA-c0 + 3-Oxo-OPC6-CoA-c0 → Acetyl-CoA-c0 + OPC4-CoA-c0 | c 8 | - | HLX50_04290 | -
MNXR111670_c8_r: 7-methyl-3-oxo-6-octenoyl-CoA:acetyl-CoA C-acyltransferase | Acetyl-CoA-c0 + 5-Methylhex-4-enoyl-CoA-c0 → CoA-c0 + 7-Methyl-3-oxo-6-octenoyl-CoA-c0 | c 8 | - | HLX50_04290 | -
MNXR111482_c8_r: R07899 | CoA-c0 + 3-Oxo-OPC4-CoA-c0 → Acetyl-CoA-c0 + (+)-7-Isojasmonic acid CoA-c0 | c 8 | - | HLX50_04290 | -
MNXR111674_c8_r: 3-methylcrotonyl-CoA:acetyl-CoA C-acyltransferase | H+-c0 + Acetyl-CoA-c0 + Dimethylacryloyl-CoA-c0 → CoA-c0 + 5-Methyl-3-oxo-4-hexenoyl-CoA-c0 | c 8 | - | HLX50_04290 | -
MNXR111520_c8_r: R07937 | CoA-c0 + (6Z,9Z,12Z,15Z,18Z,21Z)-3-Oxotetracosahexa-6,9,12,15,18,21-enoyl-CoA-c0 → Acetyl-CoA-c0 + (4Z,7Z,10Z,13Z,16Z,19Z)-Docosahexaenoyl-CoA-c0 | c 8 | - | HLX50_04290 | -
MNXR111536_c8_r: R07953 | CoA-c0 + (6Z,9Z,12Z,15Z,18Z)-3-Oxotetracosapenta-6,9,12,15,18-enoyl-CoA-c0 → Acetyl-CoA-c0 + (4Z,7Z,10Z,13Z,16Z)-Docosapentaenoyl-CoA-c0 | c 8 | - | HLX50_04290 | -
MNXR152839_c8: acyl-CoA oxidase | Palmitoyl-CoA-c0 + O2-c0 → (2E)-Hexadecenoyl-CoA-c0 + H2O2-c0 | c 8 | - | HLX50_03260 or HLX50_14990 or HLX50_20295 or HLX50_22670 | -
MNXR152841_c8: acyl-CoA oxidase | H+-c0 + strcoa-c0 + O2-c0 → (2E)-Octadecenoyl-CoA-c0 + H2O2-c0 | c 8 | - | HLX50_03260 or HLX50_14990 or HLX50_20295 or HLX50_22670 | -
MNXR152834_c8: acyl-CoA oxidase | Lauroyl-CoA-c0 + O2-c0 → (2E)-Dodecenoyl-CoA-c0 + H2O2-c0 | c 8 | - | HLX50_22775 and HLX50_22770 | -
MNXR152835_c8: acyl-CoA oxidase | Myristoyl-CoA-c0 + O2-c0 → (2E)-Tetradecenoyl-CoA-c0 + H2O2-c0 | c 8 | - | HLX50_03260 or HLX50_14990 or HLX50_20295 or HLX50_22670 | -